One subsystem of Unconfirmed_Organism:_Genus_species_SEED_model (diCenzo-GC/M14_genome_analyses), a genome-scale metabolic model of an organism or community that the file does not name: 131 reactions and 361 genes (part 2 of 2).
The model file names no subsystems; reactions are grouped by the subsystem or pathway that their identifiers have in BiGG, VMH, KEGG or MetaCyc, so a group may be only a fragment of its pathway.

65. Maltose-ABC transport, EC 3.6.3.18, 3.6.3.19, 3.A.1.1.-
   H2O [cytosol_0] + ATP [cytosol_0] + Maltose [extracellular_0] => ADP [cytosol_0] + Phosphate [cytosol_0] + H+ [cytosol_0] + Maltose [cytosol_0]
   Genes: (BLJAPNOD_06360 or BLJAPNOD_01589 or BLJAPNOD_04887 or BLJAPNOD_04538 or BLJAPNOD_04767 or BLJAPNOD_06648 or BLJAPNOD_04173) or ((BLJAPNOD_06649 or BLJAPNOD_06357 or BLJAPNOD_01590) and (BLJAPNOD_06358 or BLJAPNOD_06650) and (BLJAPNOD_06359 or BLJAPNOD_06651))

66. ATP phosphohydrolase polar amino acid importing, EC 3.6.3.21
   H2O [cytosol_0] + ATP [cytosol_0] + L-Glutamate [extracellular_0] => ADP [cytosol_0] + Phosphate [cytosol_0] + L-Glutamate [cytosol_0] + H+ [cytosol_0]
   Genes: (BLJAPNOD_04822 or BLJAPNOD_01363 or BLJAPNOD_03076 or BLJAPNOD_04458) and BLJAPNOD_04824 and (BLJAPNOD_04823 or BLJAPNOD_04457) and unknown gene

67. Isethionate transport via ABC system
   H2O [cytosol_0] + ATP [cytosol_0] + Isethionate [extracellular_0] => ADP [cytosol_0] + Phosphate [cytosol_0] + H+ [cytosol_0] + Isethionate [cytosol_0]
   Genes: BLJAPNOD_06610 and BLJAPNOD_02577 and unknown gene

68. butanesulfonate transport via ABC system
   H2O [cytosol_0] + ATP [cytosol_0] + butanesulfonate [extracellular_0] => ADP [cytosol_0] + Phosphate [cytosol_0] + H+ [cytosol_0] + butanesulfonate [cytosol_0]
   Genes: BLJAPNOD_06610 and BLJAPNOD_02577 and unknown gene

69. Glycine betaine transport via ABC system, EC 3.A.1.12.-
   H2O [cytosol_0] + ATP [cytosol_0] + BET [extracellular_0] => ADP [cytosol_0] + Phosphate [cytosol_0] + H+ [cytosol_0] + BET [cytosol_0]
   Genes: (BLJAPNOD_02480 or BLJAPNOD_06621) or (BLJAPNOD_03716 or BLJAPNOD_02482 or BLJAPNOD_06619)

70. Inorganic phosphate transporter, EC 2.A.20.-.-
   Phosphate [cytosol_0] + H+ [cytosol_0] => Phosphate [extracellular_0] + H+ [extracellular_0]
   Genes: BLJAPNOD_00506 or BLJAPNOD_03934

71. Malate transport via proton symport (2 H)
   2 H+ [extracellular_0] + L-Malate [extracellular_0] <=> 2 H+ [cytosol_0] + L-Malate [cytosol_0]
   Genes: BLJAPNOD_05991

72. Maltose permease MAL31, EC 2.A.56.-.-
   H+ [extracellular_0] + L-Malate [extracellular_0] <=> H+ [cytosol_0] + L-Malate [cytosol_0]
   Genes: CDS_5905

73. Gly-Try ABC transporters, EC 3.A.1.5.-
   H2O [cytosol_0] + ATP [cytosol_0] + Gly-Tyr [extracellular_0] => ADP [cytosol_0] + Phosphate [cytosol_0] + H+ [cytosol_0] + Gly-Tyr [cytosol_0]
   Genes: (BLJAPNOD_04213 or BLJAPNOD_04728 or BLJAPNOD_06769 or BLJAPNOD_04465 or BLJAPNOD_06376) or (BLJAPNOD_04803 or BLJAPNOD_00527 or BLJAPNOD_04610) or (BLJAPNOD_04175 or BLJAPNOD_04296 or BLJAPNOD_06375 or BLJAPNOD_06822 or BLJAPNOD_04974 or BLJAPNOD_04741 or BLJAPNOD_04727) or (BLJAPNOD_06038 or BLJAPNOD_00983 or BLJAPNOD_04745 or BLJAPNOD_04577 or BLJAPNOD_06807 or BLJAPNOD_04299 or BLJAPNOD_03983 or BLJAPNOD_04724 or BLJAPNOD_06827 or BLJAPNOD_05673 or BLJAPNOD_04469 or BLJAPNOD_04210 or BLJAPNOD_06119 or BLJAPNOD_01716 or BLJAPNOD_04972 or BLJAPNOD_05957 or BLJAPNOD_06767 or BLJAPNOD_04375) or (BLJAPNOD_04612 or BLJAPNOD_06515 or BLJAPNOD_06372 or BLJAPNOD_04801 or BLJAPNOD_06377)

74. sulfate transporting ATPase, EC 3.6.3.25
   H2O [cytosol_0] + ATP [cytosol_0] + Sulfate [extracellular_0] => ADP [cytosol_0] + Phosphate [cytosol_0] + Sulfate [cytosol_0] + H+ [cytosol_0]
   Genes: (CDS_5780 or CDS_4237 or BLJAPNOD_06284 or CDS_715 or BLJAPNOD_04534 or CDS_6198 or CDS_4459 or CDS_4419 or CDS_1441) and (BLJAPNOD_06282 or BLJAPNOD_04536) and (CDS_4460 or BLJAPNOD_04535 or BLJAPNOD_06283 or CDS_6197) and (BLJAPNOD_04826 or BLJAPNOD_06285 or BLJAPNOD_04533 or BLJAPNOD_04532)

75. sulfate transport in via proton symport, EC 2.A.53.-.-
   Sulfate [extracellular_0] + H+ [extracellular_0] <=> Sulfate [cytosol_0] + H+ [cytosol_0]
   Genes: BLJAPNOD_01026 or BLJAPNOD_04855 or BLJAPNOD_05585

76. ATP phosphohydrolase ferric ion transporting, EC 3.6.3.30, 7.2.2.e
   H2O [cytosol_0] + ATP [cytosol_0] + fe3 [extracellular_0] => ADP [cytosol_0] + Phosphate [cytosol_0] + H+ [cytosol_0] + fe3 [cytosol_0]
   Genes: unknown gene

77. Proton sodium antiport
   H+ [cytosol_0] + Na+ [extracellular_0] <=> H+ [extracellular_0] + Na+ [cytosol_0]
   Genes: BLJAPNOD_05431

78. nonpolar amino acid transporting ATPase, EC 3.6.3.22
   H2O [cytosol_0] + ATP [cytosol_0] + L-Proline [extracellular_0] => ADP [cytosol_0] + Phosphate [cytosol_0] + H+ [cytosol_0] + L-Proline [cytosol_0]
   Genes: (BLJAPNOD_06621 or BLJAPNOD_02480) or (BLJAPNOD_06619 or BLJAPNOD_02482 or BLJAPNOD_03716)

79. cobalt transport in/out via permease (no H+)
   Co2+ [cytosol_0] <=> Co2+ [extracellular_0]
   Genes: BLJAPNOD_03874 or BLJAPNOD_00315 or BLJAPNOD_03828 or BLJAPNOD_03003

80. L-methionine S-oxide transport via ABC system
   H2O [cytosol_0] + ATP [cytosol_0] + L-Methionine S-oxide [extracellular_0] => ADP [cytosol_0] + Phosphate [cytosol_0] + H+ [cytosol_0] + L-Methionine S-oxide [cytosol_0]
   Genes: unknown gene and (BLJAPNOD_01113 or BLJAPNOD_05946) and (BLJAPNOD_05944 or BLJAPNOD_01114)

81. chlorideion transport out via diffusion
   Cl- [cytosol_0] <=> Cl- [extracellular_0]
   Genes: BLJAPNOD_06486 or BLJAPNOD_05435 or BLJAPNOD_06161

82. Mercury (Hg+2) ABC transporter
   H2O [cytosol_0] + ATP [cytosol_0] + Hg2+ [cytosol_0] => ADP [cytosol_0] + Phosphate [cytosol_0] + H+ [cytosol_0] + Hg2+ [extracellular_0]
   Genes: BLJAPNOD_05245 or BLJAPNOD_05270 or BLJAPNOD_05269 or BLJAPNOD_06944 or BLJAPNOD_00556 or BLJAPNOD_05271 or BLJAPNOD_05623 or BLJAPNOD_05116 or BLJAPNOD_05547 or BLJAPNOD_04633 or BLJAPNOD_06945

83. oligopeptide transporting ATPase, EC 3.6.3.23, 3.A.1.5.-
   H2O [cytosol_0] + ATP [cytosol_0] + Ala-Leu [extracellular_0] => ADP [cytosol_0] + Phosphate [cytosol_0] + H+ [cytosol_0] + Ala-Leu [cytosol_0]
   Genes: (BLJAPNOD_04728 or BLJAPNOD_04213 or BLJAPNOD_06769 or BLJAPNOD_04465 or BLJAPNOD_06376) or (BLJAPNOD_04610 or BLJAPNOD_00527 or BLJAPNOD_04803) or (BLJAPNOD_04741 or BLJAPNOD_04727 or BLJAPNOD_06822 or BLJAPNOD_04974 or BLJAPNOD_06375 or BLJAPNOD_04296 or BLJAPNOD_04175) or (BLJAPNOD_06827 or BLJAPNOD_05673 or BLJAPNOD_04469 or BLJAPNOD_01716 or BLJAPNOD_06119 or BLJAPNOD_04210 or BLJAPNOD_06767 or BLJAPNOD_04375 or BLJAPNOD_05957 or BLJAPNOD_04972 or BLJAPNOD_04745 or BLJAPNOD_00983 or BLJAPNOD_06038 or BLJAPNOD_04577 or BLJAPNOD_04299 or BLJAPNOD_06807 or BLJAPNOD_04724 or BLJAPNOD_03983) or (BLJAPNOD_06372 or BLJAPNOD_04801 or BLJAPNOD_04612 or BLJAPNOD_06515 or BLJAPNOD_06377)

84. nitrate transporting ATPase, EC 3.6.3.26, 7.3.2.e
   H2O [cytosol_0] + ATP [cytosol_0] + Nitrate [extracellular_0] => ADP [cytosol_0] + Phosphate [cytosol_0] + H+ [cytosol_0] + Nitrate [cytosol_0]
   Genes: BLJAPNOD_05067

85. Nitrate reductase (Menaquinol-8)
   2 H+ [cytosol_0] + Nitrate [cytosol_0] + Menaquinol 8 [cytosol_0] <=> H2O [cytosol_0] + 2 H+ [extracellular_0] + Nitrite [cytosol_0] + Menaquinone 8 [cytosol_0]
   Genes: BLJAPNOD_04229 or BLJAPNOD_04227 or BLJAPNOD_04484

86. NADH dehydrogenase (menaquinone-8 & 2 protons), EC 1.6.5.3
   NADH [cytosol_0] + 3 H+ [cytosol_0] + Menaquinone 8 [cytosol_0] => NAD [cytosol_0] + 2 H+ [extracellular_0] + Menaquinol 8 [cytosol_0]
   Genes: CDS_2359 or unknown genes and CDS_3267 and unknown genes

87. cytochrome oxidase bd (menaquinol-8: 2 protons)
   0.5 O2 [cytosol_0] + 2 H+ [cytosol_0] + Menaquinol 8 [cytosol_0] => H2O [cytosol_0] + 2 H+ [extracellular_0] + Menaquinone 8 [cytosol_0]
   Genes: BLJAPNOD_02684 or BLJAPNOD_05024 or BLJAPNOD_00057 or (CDS_5179 or CDS_2639 or BLJAPNOD_05259 or BLJAPNOD_02683) or BLJAPNOD_05026 or BLJAPNOD_00058 or BLJAPNOD_00885 or BLJAPNOD_05027 or BLJAPNOD_05025

88. Nitrate reductase (Ubiquinol-8), EC 1.7.99.4
   2 H+ [cytosol_0] + Nitrate [cytosol_0] + Ubiquinol-8 [cytosol_0] => H2O [cytosol_0] + 2 H+ [extracellular_0] + Nitrite [cytosol_0] + Ubiquinone-8 [cytosol_0]
   Genes: BLJAPNOD_04227 or BLJAPNOD_04484 or ((BLJAPNOD_04486 or CDS_4411) and unknown gene and BLJAPNOD_04485 and unknown gene)

89. cysteate transport via ABC system
   H2O [cytosol_0] + ATP [cytosol_0] + L-Cysteate [extracellular_0] => ADP [cytosol_0] + Phosphate [cytosol_0] + H+ [cytosol_0] + L-Cysteate [cytosol_0]
   Genes: BLJAPNOD_02577 and unknown gene and BLJAPNOD_06610

90. oligopeptide transporting ATPase, EC 3.6.3.23
   H2O [cytosol_0] + ATP [cytosol_0] + gly-asp-L [extracellular_0] => ADP [cytosol_0] + Phosphate [cytosol_0] + H+ [cytosol_0] + gly-asp-L [cytosol_0]
   Genes: (BLJAPNOD_04728 or BLJAPNOD_04213 or BLJAPNOD_06769 or BLJAPNOD_04465 or BLJAPNOD_06376) or (BLJAPNOD_04610 or BLJAPNOD_00527 or BLJAPNOD_04803) or (BLJAPNOD_04974 or BLJAPNOD_06822 or BLJAPNOD_04727 or BLJAPNOD_04741 or BLJAPNOD_06375 or BLJAPNOD_04175 or BLJAPNOD_04296) or (BLJAPNOD_04745 or BLJAPNOD_00983 or BLJAPNOD_06038 or BLJAPNOD_04577 or BLJAPNOD_04299 or BLJAPNOD_06807 or BLJAPNOD_03983 or BLJAPNOD_04724 or BLJAPNOD_06827 or BLJAPNOD_04469 or BLJAPNOD_05673 or BLJAPNOD_04210 or BLJAPNOD_01716 or BLJAPNOD_06119 or BLJAPNOD_04972 or BLJAPNOD_04375 or BLJAPNOD_06767 or BLJAPNOD_05957) or (BLJAPNOD_06515 or BLJAPNOD_04612 or BLJAPNOD_04801 or BLJAPNOD_06372 or BLJAPNOD_06377)

91. Fe(III)dicitrate-ABC transport, EC 3.6.3.34, 7.2.2.r
   H2O [cytosol_0] + ATP [cytosol_0] + Fe(III)dicitrate [extracellular_0] => ADP [cytosol_0] + Phosphate [cytosol_0] + H+ [cytosol_0] + Fe(III)dicitrate [cytosol_0]
   Genes: BLJAPNOD_05558 and unknown gene

92. phosphate transport inout via three Na plus symporter, EC 2.A.58.-.-
   Phosphate [extracellular_0] + 3 Na+ [extracellular_0] <=> Phosphate [cytosol_0] + 3 Na+ [cytosol_0]
   Genes: BLJAPNOD_02897 or BLJAPNOD_04314 or BLJAPNOD_06581

93. MOPS transport via ABC system
   H2O [cytosol_0] + ATP [cytosol_0] + MOPS [extracellular_0] => ADP [cytosol_0] + Phosphate [cytosol_0] + H+ [cytosol_0] + MOPS [cytosol_0]
   Genes: unknown gene and BLJAPNOD_02577 and BLJAPNOD_06610

94. Hypoxanthine ion-coupled transport
   H+ [extracellular_0] + HYXN [extracellular_0] <=> H+ [cytosol_0] + HYXN [cytosol_0]
   Genes: BLJAPNOD_04635 or BLJAPNOD_04378

95. sulfoacetate transport via ABC system
   H2O [cytosol_0] + ATP [cytosol_0] + Sulfoacetate [extracellular_0] => ADP [cytosol_0] + Phosphate [cytosol_0] + H+ [cytosol_0] + Sulfoacetate [cytosol_0]
   Genes: BLJAPNOD_06610 and unknown gene and BLJAPNOD_02577

96. Dipeptide transport via ABC system (gly-pro-L), EC 3.A.1.5.-
   H2O [cytosol_0] + ATP [cytosol_0] + gly-pro-L [extracellular_0] => ADP [cytosol_0] + Phosphate [cytosol_0] + H+ [cytosol_0] + gly-pro-L [cytosol_0]
   Genes: (BLJAPNOD_06769 or BLJAPNOD_04465 or BLJAPNOD_06376 or BLJAPNOD_04213 or BLJAPNOD_04728) or (BLJAPNOD_00527 or BLJAPNOD_04803 or BLJAPNOD_04610) or (BLJAPNOD_04175 or BLJAPNOD_04296 or BLJAPNOD_06375 or BLJAPNOD_04974 or BLJAPNOD_06822 or BLJAPNOD_04727 or BLJAPNOD_04741) or (BLJAPNOD_06827 or BLJAPNOD_04469 or BLJAPNOD_05673 or BLJAPNOD_06119 or BLJAPNOD_01716 or BLJAPNOD_04210 or BLJAPNOD_05957 or BLJAPNOD_04375 or BLJAPNOD_06767 or BLJAPNOD_04972 or BLJAPNOD_06038 or BLJAPNOD_04745 or BLJAPNOD_00983 or BLJAPNOD_04577 or BLJAPNOD_06807 or BLJAPNOD_04299 or BLJAPNOD_04724 or BLJAPNOD_03983) or (BLJAPNOD_06377 or BLJAPNOD_04612 or BLJAPNOD_06515 or BLJAPNOD_06372 or BLJAPNOD_04801)

97. cytochrome-c oxidase (H+/e- = 2), EC 1.9.3.1
   0.5 O2 [cytosol_0] + 6 H+ [cytosol_0] + 2 Cytochrome c2+ [cytosol_0] <=> H2O [cytosol_0] + 4 H+ [extracellular_0] + 2 Cytochrome c3+ [cytosol_0]
   Genes: BLJAPNOD_01148 and (BLJAPNOD_03789 or BLJAPNOD_05114) and (BLJAPNOD_05114 or BLJAPNOD_03793) and (BLJAPNOD_03794 or BLJAPNOD_05113)

98. thiosulfate transport via ABC system, EC 3.6.3.25, 7.3.2.d
   H2O [cytosol_0] + ATP [cytosol_0] + H2S2O3 [extracellular_0] => ADP [cytosol_0] + Phosphate [cytosol_0] + H+ [cytosol_0] + H2S2O3 [cytosol_0]
   Genes: (BLJAPNOD_06282 or BLJAPNOD_04536) or (BLJAPNOD_04533 or BLJAPNOD_04826 or BLJAPNOD_06285 or BLJAPNOD_04532)

99. maltohexaose transport via ABC system
   H2O [cytosol_0] + ATP [cytosol_0] + Maltohexaose [extracellular_0] => ADP [cytosol_0] + Phosphate [cytosol_0] + H+ [cytosol_0] + Maltohexaose [cytosol_0]
   Genes: (BLJAPNOD_06358 or BLJAPNOD_06650) or (BLJAPNOD_06649 or BLJAPNOD_01590 or BLJAPNOD_06357) or (BLJAPNOD_06648 or BLJAPNOD_04173 or BLJAPNOD_01589 or BLJAPNOD_04887 or BLJAPNOD_06360 or BLJAPNOD_04767 or BLJAPNOD_04538) or (BLJAPNOD_06651 or BLJAPNOD_06359)

100. Gly-Leu ABC transporters, EC 3.A.1.5.-
   H2O [cytosol_0] + ATP [cytosol_0] + Gly-Leu [extracellular_0] => ADP [cytosol_0] + Phosphate [cytosol_0] + H+ [cytosol_0] + Gly-Leu [cytosol_0]
   Genes: (BLJAPNOD_04728 or BLJAPNOD_04213 or BLJAPNOD_04465 or BLJAPNOD_06769 or BLJAPNOD_06376) or (BLJAPNOD_04803 or BLJAPNOD_00527 or BLJAPNOD_04610) or (BLJAPNOD_04974 or BLJAPNOD_06822 or BLJAPNOD_04741 or BLJAPNOD_04727 or BLJAPNOD_04296 or BLJAPNOD_04175 or BLJAPNOD_06375) or (BLJAPNOD_04299 or BLJAPNOD_06807 or BLJAPNOD_03983 or BLJAPNOD_04724 or BLJAPNOD_04745 or BLJAPNOD_00983 or BLJAPNOD_06038 or BLJAPNOD_04577 or BLJAPNOD_04210 or BLJAPNOD_01716 or BLJAPNOD_06119 or BLJAPNOD_04972 or BLJAPNOD_06767 or BLJAPNOD_04375 or BLJAPNOD_05957 or BLJAPNOD_06827 or BLJAPNOD_04469 or BLJAPNOD_05673) or (BLJAPNOD_04801 or BLJAPNOD_06372 or BLJAPNOD_04612 or BLJAPNOD_06515 or BLJAPNOD_06377)

101. Cyanate transport via proton symport
   H+ [extracellular_0] + Cyanate [extracellular_0] <=> H+ [cytosol_0] + Cyanate [cytosol_0]
   Genes: BLJAPNOD_06677

102. nonpolar amino acid transporting ATPase, EC 3.6.3.22
   H2O [cytosol_0] + ATP [cytosol_0] + L-Isoleucine [extracellular_0] => ADP [cytosol_0] + Phosphate [cytosol_0] + H+ [cytosol_0] + L-Isoleucine [cytosol_0]
   Genes: (BLJAPNOD_06786 or BLJAPNOD_06186 or BLJAPNOD_01361 or BLJAPNOD_01645 or BLJAPNOD_01012) or (BLJAPNOD_01647 or BLJAPNOD_06782 or BLJAPNOD_02740 or BLJAPNOD_03773) or (BLJAPNOD_01010 or BLJAPNOD_06784 or BLJAPNOD_01643 or BLJAPNOD_06184) or (BLJAPNOD_01013 or BLJAPNOD_06185 or BLJAPNOD_01359 or BLJAPNOD_01644) or (BLJAPNOD_06183 or BLJAPNOD_01642 or BLJAPNOD_01362 or BLJAPNOD_06783)

103. Biotin ABC transporter
   H2O [cytosol_0] + ATP [cytosol_0] + BIOT [extracellular_0] => ADP [cytosol_0] + Phosphate [cytosol_0] + H+ [cytosol_0] + BIOT [cytosol_0]
   Genes: BLJAPNOD_03770 or BLJAPNOD_03812

104. potassium transport out via proton antiport, EC 2.A.37.-.-
   H+ [extracellular_0] + K+ [cytosol_0] <=> H+ [cytosol_0] + K+ [extracellular_0]
   Genes: CDS_6787 or (BLJAPNOD_06873 or BLJAPNOD_02869 or BLJAPNOD_06168) or (BLJAPNOD_03097 or CDS_3041)

105. ABC type manganese permease complex, EC 3.6.3.35, 3.A.1.15.-, 7.2.2.c
   H2O [cytosol_0] + ATP [cytosol_0] + Mn2+ [extracellular_0] => ADP [cytosol_0] + Phosphate [cytosol_0] + Mn2+ [cytosol_0] + H+ [cytosol_0]
   Genes: BLJAPNOD_00928 and BLJAPNOD_00927 and BLJAPNOD_00926 and BLJAPNOD_00929

106. O2 transport via diffusion
   O2 [extracellular_0] <=> O2 [cytosol_0]
   Genes: unknown gene

107. Vitamin ABC transport
   H2O [cytosol_0] + ATP [cytosol_0] + Vitamin B12 [extracellular_0] => ADP [cytosol_0] + Phosphate [cytosol_0] + H+ [cytosol_0] + Vitamin B12 [cytosol_0]
   Genes: BLJAPNOD_05890 and BLJAPNOD_05891 and BLJAPNOD_05889

108. Dipeptide transport via ABC system (gly-glu)
   H2O [cytosol_0] + ATP [cytosol_0] + gly-glu-L [extracellular_0] => ADP [cytosol_0] + Phosphate [cytosol_0] + H+ [cytosol_0] + gly-glu-L [cytosol_0]
   Genes: (BLJAPNOD_04465 or BLJAPNOD_06769 or BLJAPNOD_06376 or BLJAPNOD_04213 or BLJAPNOD_04728) or (BLJAPNOD_04610 or BLJAPNOD_00527 or BLJAPNOD_04803) or (BLJAPNOD_04296 or BLJAPNOD_04175 or BLJAPNOD_06375 or BLJAPNOD_04741 or BLJAPNOD_04727 or BLJAPNOD_04974 or BLJAPNOD_06822) or (BLJAPNOD_04577 or BLJAPNOD_06038 or BLJAPNOD_00983 or BLJAPNOD_04745 or BLJAPNOD_04724 or BLJAPNOD_03983 or BLJAPNOD_06807 or BLJAPNOD_04299 or BLJAPNOD_04469 or BLJAPNOD_05673 or BLJAPNOD_06827 or BLJAPNOD_05957 or BLJAPNOD_04375 or BLJAPNOD_06767 or BLJAPNOD_04972 or BLJAPNOD_06119 or BLJAPNOD_01716 or BLJAPNOD_04210) or (BLJAPNOD_06377 or BLJAPNOD_04801 or BLJAPNOD_06372 or BLJAPNOD_04612 or BLJAPNOD_06515)

109. methanesulfonate transport via ABC system
   H2O [cytosol_0] + ATP [cytosol_0] + methanesulfonate [extracellular_0] => ADP [cytosol_0] + Phosphate [cytosol_0] + H+ [cytosol_0] + methanesulfonate [cytosol_0]
   Genes: BLJAPNOD_06610 and unknown gene and BLJAPNOD_02577

110. oligopeptide transporting ATPase, EC 3.6.3.23, 3.A.1.5.-
   H2O [cytosol_0] + ATP [cytosol_0] + Ala-Gln [extracellular_0] => ADP [cytosol_0] + Phosphate [cytosol_0] + H+ [cytosol_0] + Ala-Gln [cytosol_0]
   Genes: (BLJAPNOD_04465 or BLJAPNOD_06769 or BLJAPNOD_06376 or BLJAPNOD_04728 or BLJAPNOD_04213) or (BLJAPNOD_00527 or BLJAPNOD_04803 or BLJAPNOD_04610) or (BLJAPNOD_04175 or BLJAPNOD_04296 or BLJAPNOD_06375 or BLJAPNOD_06822 or BLJAPNOD_04974 or BLJAPNOD_04741 or BLJAPNOD_04727) or (BLJAPNOD_04469 or BLJAPNOD_05673 or BLJAPNOD_06827 or BLJAPNOD_06767 or BLJAPNOD_04375 or BLJAPNOD_05957 or BLJAPNOD_04972 or BLJAPNOD_01716 or BLJAPNOD_06119 or BLJAPNOD_04210 or BLJAPNOD_04577 or BLJAPNOD_04745 or BLJAPNOD_00983 or BLJAPNOD_06038 or BLJAPNOD_04724 or BLJAPNOD_03983 or BLJAPNOD_04299 or BLJAPNOD_06807) or (BLJAPNOD_06515 or BLJAPNOD_04612 or BLJAPNOD_04801 or BLJAPNOD_06372 or BLJAPNOD_06377)

111. ATP phosphohydrolase polar amino acid importing, EC 3.6.3.21, 7.4.2.1
   H2O [cytosol_0] + ATP [cytosol_0] + L-Glutamine [extracellular_0] => ADP [cytosol_0] + Phosphate [cytosol_0] + L-Glutamine [cytosol_0] + H+ [cytosol_0]
   Genes: unknown genes and BLJAPNOD_05787

112. Dipeptide transport via ABC system (met-ala), EC 3.A.1.5.-
   H2O [cytosol_0] + ATP [cytosol_0] + met-L-ala-L [extracellular_0] => ADP [cytosol_0] + Phosphate [cytosol_0] + H+ [cytosol_0] + met-L-ala-L [cytosol_0]
   Genes: (BLJAPNOD_04728 or BLJAPNOD_04213 or BLJAPNOD_06769 or BLJAPNOD_04465 or BLJAPNOD_06376) or (BLJAPNOD_04610 or BLJAPNOD_00527 or BLJAPNOD_04803) or (BLJAPNOD_06822 or BLJAPNOD_04974 or BLJAPNOD_04727 or BLJAPNOD_04741 or BLJAPNOD_04296 or BLJAPNOD_04175 or BLJAPNOD_06375) or (BLJAPNOD_06827 or BLJAPNOD_05673 or BLJAPNOD_04469 or BLJAPNOD_04210 or BLJAPNOD_06119 or BLJAPNOD_01716 or BLJAPNOD_04972 or BLJAPNOD_05957 or BLJAPNOD_06767 or BLJAPNOD_04375 or BLJAPNOD_06038 or BLJAPNOD_00983 or BLJAPNOD_04745 or BLJAPNOD_04577 or BLJAPNOD_06807 or BLJAPNOD_04299 or BLJAPNOD_03983 or BLJAPNOD_04724) or (BLJAPNOD_06377 or BLJAPNOD_06515 or BLJAPNOD_04612 or BLJAPNOD_04801 or BLJAPNOD_06372)

113. nonpolar amino acid transporting ATPase, EC 3.6.3.22
   H2O [cytosol_0] + ATP [cytosol_0] + L-Valine [extracellular_0] => ADP [cytosol_0] + Phosphate [cytosol_0] + H+ [cytosol_0] + L-Valine [cytosol_0]
   Genes: (BLJAPNOD_01012 or BLJAPNOD_06786 or BLJAPNOD_06186 or BLJAPNOD_01645 or BLJAPNOD_01361) or (BLJAPNOD_01647 or BLJAPNOD_03773 or BLJAPNOD_02740 or BLJAPNOD_06782) or (BLJAPNOD_06784 or BLJAPNOD_01643 or BLJAPNOD_06184 or BLJAPNOD_01010) or (BLJAPNOD_01359 or BLJAPNOD_06185 or BLJAPNOD_01013 or BLJAPNOD_01644) or (BLJAPNOD_06783 or BLJAPNOD_01362 or BLJAPNOD_06183 or BLJAPNOD_01642)

114. Dipeptide transport via ABC system (gly-asn), EC 3.A.1.5.-
   H2O [cytosol_0] + ATP [cytosol_0] + gly-asn-L [extracellular_0] => ADP [cytosol_0] + Phosphate [cytosol_0] + H+ [cytosol_0] + gly-asn-L [cytosol_0]
   Genes: (BLJAPNOD_04728 or BLJAPNOD_04213 or BLJAPNOD_04465 or BLJAPNOD_06769 or BLJAPNOD_06376) or (BLJAPNOD_00527 or BLJAPNOD_04803 or BLJAPNOD_04610) or (BLJAPNOD_04175 or BLJAPNOD_04296 or BLJAPNOD_06375 or BLJAPNOD_04741 or BLJAPNOD_04727 or BLJAPNOD_06822 or BLJAPNOD_04974) or (BLJAPNOD_01716 or BLJAPNOD_06119 or BLJAPNOD_04210 or BLJAPNOD_04375 or BLJAPNOD_06767 or BLJAPNOD_05957 or BLJAPNOD_04972 or BLJAPNOD_06827 or BLJAPNOD_05673 or BLJAPNOD_04469 or BLJAPNOD_04299 or BLJAPNOD_06807 or BLJAPNOD_04724 or BLJAPNOD_03983 or BLJAPNOD_00983 or BLJAPNOD_04745 or BLJAPNOD_06038 or BLJAPNOD_04577) or (BLJAPNOD_04612 or BLJAPNOD_06515 or BLJAPNOD_06372 or BLJAPNOD_04801 or BLJAPNOD_06377)

115. Potassium uptake, EC 1.A.1.-.-
   K+ [extracellular_0] <=> K+ [cytosol_0]
   Genes: BLJAPNOD_06169 or BLJAPNOD_01032 or BLJAPNOD_04585 or BLJAPNOD_06475 or BLJAPNOD_02418 or BLJAPNOD_05631

116. oligopeptide transporting ATPase, EC 3.6.3.23, 3.A.1.5.-
   H2O [cytosol_0] + ATP [cytosol_0] + Ala-His [extracellular_0] => ADP [cytosol_0] + Phosphate [cytosol_0] + H+ [cytosol_0] + Ala-His [cytosol_0]
   Genes: (BLJAPNOD_04728 or BLJAPNOD_04213 or BLJAPNOD_04465 or BLJAPNOD_06769 or BLJAPNOD_06376) or (BLJAPNOD_04803 or BLJAPNOD_00527 or BLJAPNOD_04610) or (BLJAPNOD_04296 or BLJAPNOD_04175 or BLJAPNOD_06375 or BLJAPNOD_06822 or BLJAPNOD_04974 or BLJAPNOD_04741 or BLJAPNOD_04727) or (BLJAPNOD_04210 or BLJAPNOD_06119 or BLJAPNOD_01716 or BLJAPNOD_04972 or BLJAPNOD_05957 or BLJAPNOD_06767 or BLJAPNOD_04375 or BLJAPNOD_06827 or BLJAPNOD_05673 or BLJAPNOD_04469 or BLJAPNOD_06807 or BLJAPNOD_04299 or BLJAPNOD_03983 or BLJAPNOD_04724 or BLJAPNOD_06038 or BLJAPNOD_00983 or BLJAPNOD_04745 or BLJAPNOD_04577) or (BLJAPNOD_06377 or BLJAPNOD_04612 or BLJAPNOD_06515 or BLJAPNOD_04801 or BLJAPNOD_06372)

117. thiamine transport via ABC system, EC 7.6.2.p
   H2O [cytosol_0] + ATP [cytosol_0] + Thiamin [extracellular_0] => ADP [cytosol_0] + Phosphate [cytosol_0] + H+ [cytosol_0] + Thiamin [cytosol_0]
   Genes: (BLJAPNOD_00726 or BLJAPNOD_01472) and BLJAPNOD_00727 and BLJAPNOD_00725

118. CO2 transporter via diffusion
   CO2 [extracellular_0] <=> CO2 [cytosol_0]
   Genes: unknown gene

119. transport of 4-hydroxybenzyl alcohol [extraorganism-cytosol](passive)
   4-Hydroxy-benzylalcohol [cytosol_0] => 4-Hydroxy-benzylalcohol [extracellular_0]
   Genes: unknown gene

120. ornithine transport via ABC system, EC 3.6.3.21
   H2O [cytosol_0] + ATP [cytosol_0] + Ornithine [extracellular_0] => ADP [cytosol_0] + Phosphate [cytosol_0] + Ornithine [cytosol_0] + H+ [cytosol_0]
   Genes: BLJAPNOD_05939 or BLJAPNOD_06459 or BLJAPNOD_06840 or BLJAPNOD_02295

121. arginine/ornithine antiporter
   L-Arginine [extracellular_0] + Ornithine [cytosol_0] <=> L-Arginine [cytosol_0] + Ornithine [extracellular_0]
   Genes: BLJAPNOD_00244

122. Copper transport via ABC system
   H2O [cytosol_0] + ATP [cytosol_0] + Cu2+ [extracellular_0] => ADP [cytosol_0] + Phosphate [cytosol_0] + Cu2+ [cytosol_0] + H+ [cytosol_0]
   Genes: BLJAPNOD_05269 or BLJAPNOD_06944 or BLJAPNOD_05271 or BLJAPNOD_00556 or BLJAPNOD_05270 or BLJAPNOD_05245 or BLJAPNOD_04633 or BLJAPNOD_05547 or BLJAPNOD_02524 or BLJAPNOD_06945 or BLJAPNOD_05116 or BLJAPNOD_05623

123. Copper transporting ATPase, EC 3.6.3.-, 3.6.3.4, 3.A.3.-.-
   H2O [cytosol_0] + ATP [cytosol_0] + Cu2+ [cytosol_0] => ADP [cytosol_0] + Phosphate [cytosol_0] + Cu2+ [extracellular_0] + H+ [cytosol_0]
   Genes: BLJAPNOD_00556 or BLJAPNOD_05271 or BLJAPNOD_05269 or BLJAPNOD_06944 or BLJAPNOD_05245 or BLJAPNOD_05270 or BLJAPNOD_06945 or BLJAPNOD_02524 or BLJAPNOD_05547 or BLJAPNOD_04633 or BLJAPNOD_05623 or BLJAPNOD_05116

124. zinc transport via ABC system, EC 3.A.1.15.-, 7.2.2.s
   H2O [cytosol_0] + ATP [cytosol_0] + Zn2+ [extracellular_0] => ADP [cytosol_0] + Phosphate [cytosol_0] + Zn2+ [cytosol_0] + H+ [cytosol_0]
   Genes: BLJAPNOD_02548 and BLJAPNOD_02549 and BLJAPNOD_02550

125. ZN2t4
   Zn2+ [cytosol_0] + H+ [extracellular_0] + K+ [extracellular_0] <=> Zn2+ [extracellular_0] + H+ [cytosol_0] + K+ [cytosol_0]
   Genes: BLJAPNOD_05288 or BLJAPNOD_05433 or BLJAPNOD_05153 or BLJAPNOD_06489 or BLJAPNOD_03432

126. ATP phosphohydrolase polar amino acid importing, EC 3.6.3.21
   H2O [cytosol_0] + ATP [cytosol_0] + L-Lysine [extracellular_0] => ADP [cytosol_0] + Phosphate [cytosol_0] + L-Lysine [cytosol_0] + H+ [cytosol_0]
   Genes: BLJAPNOD_02295 or BLJAPNOD_06840 or BLJAPNOD_05939 or BLJAPNOD_06459

127. L lysine transport out via proton antiport reversible
   L-Lysine [cytosol_0] + H+ [extracellular_0] <=> L-Lysine [extracellular_0] + H+ [cytosol_0]
   Genes: BLJAPNOD_02178

128. Mg2 plus importing ATPase, EC 3.6.3.2, 7.2.2.m
   H2O [cytosol_0] + ATP [cytosol_0] + Mg [extracellular_0] => ADP [cytosol_0] + Phosphate [cytosol_0] + H+ [cytosol_0] + Mg [cytosol_0]
   Genes: unknown gene

129. magnesium transport in/out via permease (no H+), EC 1.A.35.-.-
   Mg [cytosol_0] <=> Mg [extracellular_0]
   Genes: BLJAPNOD_03874 or BLJAPNOD_00315 or BLJAPNOD_03828 or BLJAPNOD_03003

130. monosaccharide transporting ATPase, EC 3.6.3.17
   H2O [cytosol_0] + ATP [cytosol_0] + D-Ribose [extracellular_0] => ADP [cytosol_0] + Phosphate [cytosol_0] + H+ [cytosol_0] + D-Ribose [cytosol_0]
   Genes: (BLJAPNOD_05919 or BLJAPNOD_04324 or BLJAPNOD_01488 or BLJAPNOD_01491 or BLJAPNOD_04862 or BLJAPNOD_05880 or BLJAPNOD_04837 or BLJAPNOD_04995 or BLJAPNOD_06023 or BLJAPNOD_04861 or BLJAPNOD_05950) and (BLJAPNOD_04327 or BLJAPNOD_04835 or BLJAPNOD_01489) and unknown gene and (BLJAPNOD_04994 or BLJAPNOD_01490 or BLJAPNOD_05948 or BLJAPNOD_05996 or BLJAPNOD_04860 or BLJAPNOD_04836 or BLJAPNOD_04325 or BLJAPNOD_04278 or BLJAPNOD_05881 or BLJAPNOD_05918)

131. D-ribose transport out via ABC system, EC 3.A.1.2.-
   H2O [cytosol_0] + ATP [cytosol_0] + D-Ribose [cytosol_0] => ADP [cytosol_0] + Phosphate [cytosol_0] + H+ [cytosol_0] + D-Ribose [extracellular_0]
   Genes: (BLJAPNOD_04995 or BLJAPNOD_04837 or BLJAPNOD_06023 or BLJAPNOD_04861 or BLJAPNOD_05950 or BLJAPNOD_04324 or BLJAPNOD_05919 or BLJAPNOD_01488 or BLJAPNOD_01491 or BLJAPNOD_05880 or BLJAPNOD_04862) and (BLJAPNOD_01489 or BLJAPNOD_04835 or BLJAPNOD_04327) and (BLJAPNOD_05996 or BLJAPNOD_01490 or BLJAPNOD_05948 or BLJAPNOD_04994 or BLJAPNOD_05881 or BLJAPNOD_05918 or BLJAPNOD_04278 or BLJAPNOD_04325 or BLJAPNOD_04836 or BLJAPNOD_04860) and unknown gene

Subsystem: Transport